Phenylalanine, tyrosine and tryptophan biosynthesis in Candidatus Borkfalkia ceftriaxoniphila
Subsystem of 2508949.3 (emmamglass/ProbioticsAndWomensHealth), a genome-scale metabolic model of Candidatus Borkfalkia ceftriaxoniphila. It holds 14 reactions and 15 genes.
The model file names no subsystems; reactions are grouped by the subsystem or pathway that their identifiers have in BiGG, VMH, KEGG or MetaCyc, so a group may be only a fragment of its pathway.
Gene identifiers with a prefix, such as paeg:AI22_25960, appear to be sequence matches in KEGG and can belong to other species.

1. L-Arogenate hydro-lyase (decarboxylating), EC 4.2.1.51, 4.2.1.91
   Pretyrosine + H+ -> CO2 + H2O + L-Phenylalanine  (cytosol)
   Genes: paeg:AI22_25960 or can:Cyan10605_1348 or pru:PRU_0284

2. Prephenate Dehydratase, EC 4.2.1.51, 4.2.1.91
   Prephenate + H+ -> H2O + CO2 + Phenylpyruvate  (cytosol)
   Genes: paeg:AI22_25960 or can:Cyan10605_1348 or pru:PRU_0284

3. Shikimate 5-Dehydrogenase, EC 1.1.1.25, 1.1.1.282
   Shikimate + NADP <-> 3-Dehydroshikimate + NADPH + H+  (cytosol)
   Genes: pfac:PFJ30894_00977

4. 3-DEHYDROQUINATE-DEHYDRATASE-RXN, EC 4.2.1.10
   5-Dehydroquinate <-> H2O + 3-Dehydroshikimate  (cytosol)
   Genes: ccel:CCDG5_0481

5. ATP:shikimate 3-phosphotransferase, EC 2.7.1.71
   ATP + Shikimate <-> 3-phosphoshikimate + ADP + H+  (cytosol)
   Genes: pcx:LPB68_10180 or cfm:BJL90_07830

6. 3-Phosphoshikimate 1-Carboxyvinyltransferase, EC 2.5.1.19
   Phosphoenolpyruvate + 3-phosphoshikimate -> 5-O--1-Carboxyvinyl-3-phosphoshikimate + Phosphate  (cytosol)
   Genes: acac:EYQ97_11600

7. Chorismate Synthase, EC 4.2.3.5
   5-O--1-Carboxyvinyl-3-phosphoshikimate -> Chorismate + Phosphate  (cytosol)
   Genes: gsk:KN400_2049

8. ANPRT, EC 2.4.2.18
   Anthranilate + PRPP -> N-5-phosphoribosyl-anthranilate + PPi + H+  (cytosol)
   Genes: daa:AKL17_1428

9. Dahpsyn-Rxn.N, EC 2.5.1.54, 4.1.2.15
   H2O + Phosphoenolpyruvate + D-Erythrose4-phosphate -> DAHP + Phosphate  (cytosol)
   Genes: awo:Awo_c07340

10. 3-Dehydroquinate-Synthase-Rxn.D, EC 4.2.3.4
   DAHP -> Phosphate + 5-Dehydroquinate  (cytosol)
   Genes: mro:MROS_1470

11. Prephenate Dehydrogenase, EC 1.3.1.12
   NAD + Prephenate -> NADH + CO2 + p-hydroxyphenylpyruvate  (cytosol)
   Genes: rch:RUM_11700

12. 1-(2-Carboxyphenylamino)-1-deoxy-D-ribulose-5-phosphate, EC 4.1.1.48
   1-(2-carboxyphenylamino)-1-deoxyribulose 5-phosphate + H+ -> H2O + CO2 + Indoleglycerol phosphate  (cytosol)
   Genes: dey:HYN24_12705

13. (1S,2R)-1-C-(Indol-3-Yl)Glycerol 3-Phosphate D-Glyceraldehyde-3-Phosphate-Lyase, EC 4.1.2.8, 4.2.1.20
   Indoleglycerol phosphate <-> indol + Glyceraldehyde3-phosphate  (cytosol)
   Genes: ded:DHBDCA_p717

14. L-Serine hydro-lyase (adding indoleglycerol-phosphate), EC 4.2.1.122, 4.2.1.20
   L-Serine + indol -> L-Tryptophan + H2O  (cytosol)
   Genes: ded:DHBDCA_p717